AGORA2 Streptococcus mutans NLML1: Heme synthesis
Organism: Streptococcus mutans NLML1
7 reactions and 2 genes.

1. Ferrochelatase, Cytosol (FCLTc)
   Fe2+ + Protoporphyrin -> 2 proton + Protoheme  (cytosol)
   Genes: SMU89_RS02490

2. glutamate-1-semialdehyde aminotransferase (G1SAT), EC 5.4.3.8
   L-Glutamate 1-semialdehyde <-> 5-Amino-4-oxopentanoate  (cytosol)

3. Porphobilinogen Synthase (PPBNGS), EC 4.2.1.24
   2 5-Amino-4-oxopentanoate -> 2 Water + proton + Porphobilinogen  (cytosol)

4. Hydroxymethylbilane Synthase (HMBS), EC 2.5.1.61, 4.3.1.8
   Water + 4 Porphobilinogen -> Hydroxymethylbilane + 4 Ammonium  (cytosol)

5. Uroporphyrinogen-Iii Synthase (UPP3S), EC 4.2.1.75
   Hydroxymethylbilane -> Water + Uroporphyrinogen III  (cytosol)

6. Uroporphyrinogen Decarboxylase (Uroporphyrinogen Iii) (UPPDC1), EC 4.1.1.37
   4 proton + Uroporphyrinogen III -> 4 Carbon dioxide + Coproporphyrinogen III  (cytosol)

7. Coproporphyrinogen Oxidase (O2 Required) (CPPPGO), EC 1.3.3.3
   Coproporphyrinogen III + 2 proton + O2 -> 2 Carbon dioxide + 2 Water + Protoporphyrinogen IX  (cytosol)
   Genes: SMU89_RS01320